One subsystem of BiGGr 562_61705, a genome-scale metabolic model of Escherichia coli (genome 562.61705): 8 reactions and 2 genes.
The model file names no subsystems; reactions are grouped by the subsystem or pathway that their identifiers have in BiGG, VMH, KEGG or MetaCyc, so a group may be only a fragment of its pathway.

reaction | equation | compartment | EC | gene rule | PMID
NADPHX dehydratase | ADP(3-) + (S)-NADPHX(4-) -> adenosine 5'-monophosphate(2-) + hydron + NADPH(4-) + hydrogenphosphate | cytosol | - | FDFLGJJA_00385 | -
NADPH hydratase | water + NADPH(4-) -> (R)-NADPHX(4-) | cytosol | - | FDFLGJJA_02506 | -
NADPHX epimerase | (R)-NADPHX(4-) <-> (S)-NADPHX(4-) | cytosol | - | FDFLGJJA_00385 | -
NADPH hydratase | water + NADPH(4-) -> (S)-NADPHX(4-) | cytosol | - | FDFLGJJA_02506 | -
NADH hydratase | water + NADH(2-) -> (R)-NADHX(2-) | cytosol | - | FDFLGJJA_02506 | -
NADHX epimerase | (S)-NADHX(2-) <-> (R)-NADHX(2-) | cytosol | - | FDFLGJJA_00385 | -
NADHX dehydratase | ADP(3-) + (S)-NADHX(2-) -> adenosine 5'-monophosphate(2-) + hydron + NADH(2-) + hydrogenphosphate | cytosol | - | FDFLGJJA_00385 | -
NADH hydratase | water + NADH(2-) -> (S)-NADHX(2-) | cytosol | - | FDFLGJJA_02506 | -

Subsystem: Metabolite Repair